RNA degradation - Thermaerobacter sp. PB12/4term
KEGG pathway thep03018
Organism: Thermaerobacter sp. PB12/4term (Prokaryotes > Bacteria > Clostridia > Thermaerobacter)
The steps and any description are KEGG's general ones. This genome's genes are matched to them by orthology.
Class: Genetic Information Processing > Folding, sorting and degradation

The correct processing, quality control and turnover of cellular RNA molecules are critical to many aspects in the expression of genetic information. In eukaryotes, two major pathways of mRNA decay exist and both pathways are initiated by poly(A) shortening of the mRNA. In the 5' to 3' pathway, this is followed by decapping which then permits the 5' to 3' exonucleolytic degradation of transcripts. In the 3' to 5' pathway, the exosome, a large multisubunit complex, plays a key role. The exosome exists in archaeal cells, too. In bacteria, endoribonuclease E, a key enzyme involved in RNA decay and processing, organizes a protein complex called degradosome. RNase E or R interacts with the phosphate-dependent exoribonuclease polynucleotide phosphorylase, DEAD-box helicases, and additional factors in the RNA-degrading complex.

Genes:
* eno (DYI95_011200): phosphopyruvate hydratase [K01689; EC 4.2.1.11]
* DYI95_005100: polyribonucleotide nucleotidyltransferase [K00962; EC 2.7.7.8]
* rnr (DYI95_011185): ribonuclease R [K12573; EC 3.1.13.1]
* DYI95_000580: transcription termination factor Rho [K03628]
* rny (DYI95_005300): ribonuclease Y [K18682; EC 3.1.-.-]
* DYI95_005155: ribonuclease J [K12574; EC 3.1.-.-]
* pfkA (DYI95_001650): 6-phosphofructokinase [K00850; EC 2.7.1.11]
* dnaK (DYI95_010885): molecular chaperone DnaK [K04043]
* groL (DYI95_001230): chaperonin GroEL [K04077; EC 5.6.1.7]
